One subsystem of Block_7_Print_Model (tkn-tub/bioelectrodynamics), a genome-scale metabolic model of Homo sapiens: 50 reactions and 22 genes.
The model file names no subsystems; reactions are grouped by the subsystem or pathway that their identifiers have in BiGG, VMH, KEGG or MetaCyc, so a group may be only a fragment of its pathway.

1. N-Acetyl-Galactosamine Lysosomal Efflux
   N-Acetyl-D-Galactosamine [lysosome] => N-Acetyl-D-Galactosamine [cytoplasm]

2. N-Acetyl-Glucosamine Lysosomal Efflux
   N-Acetyl-D-Glucosamine [lysosome] => N-Acetyl-D-Glucosamine [cytoplasm]

3. V-Type ATPase, H+ Transporting, Lysosomal, EC 3.6.3.14
   Adenosine Triphosphate [cytoplasm] + Water [cytoplasm] => Adenosine Diphosphate [cytoplasm] + Proton [lysosome] + Orthophosphate [cytoplasm]
   Genes: ((ATP6V0A4 and ATP6V0B and ATP6V0C and ATP6V0E1 and ATP6V0D2) or (ATP6V0A4 and ATP6V0B and ATP6V0C and ATP6V0E1 and ATP6V0D1) or (ATP6V0B and ATP6V0C and ATP6V0E1 and ATP6V0A1 and ATP6V0D2) or (ATP6V0B and ATP6V0C and ATP6V0E1 and ATP6V0A1 and ATP6V0D1) or (ATP6V0B and ATP6V0C and ATP6V0E1 and TCIRG1 and ATP6V0D1) or (ATP6V0B and ATP6V0C and ATP6V0E1 and ATP6V0D1 and ATP6V0A2) or (ATP6V0B and ATP6V0C and ATP6V0E1 and TCIRG1 and ATP6V0D2) or (ATP6V0B and ATP6V0C and ATP6V0E1 and ATP6V0D2 and ATP6V0A2)) and ((ATP6V1D and ATP6V1F and ATP6V1E1 and ATP6V1C2 and ATP6V1A and ATP6V1H and ATP6V1G1 and ATP6V1B2) or (ATP6V1D and ATP6V1F and ATP6V1G3 and ATP6V1C2 and ATP6V1B1 and ATP6V1E2 and ATP6V1H and ATP6V1A) or (ATP6V1D and ATP6V1H and ATP6V1F and ATP6V1G2 and ATP6V1E2 and ATP6V1A and ATP6V1B2 and ATP6V1C1) or (ATP6V1D and ATP6V1F and ATP6V1C2 and ATP6V1G2 and ATP6V1A and ATP6V1E2 and ATP6V1H and ATP6V1B2) or (ATP6V1D and ATP6V1F and ATP6V1G2 and ATP6V1H and ATP6V1E1 and ATP6V1C1 and ATP6V1A and ATP6V1B2) or (ATP6V1D and ATP6V1H and ATP6V1F and ATP6V1G3 and ATP6V1E1 and ATP6V1B1 and ATP6V1A and ATP6V1C1) or (ATP6V1D and ATP6V1F and ATP6V1C2 and ATP6V1E2 and ATP6V1G3 and ATP6V1H and ATP6V1A and ATP6V1B2) or (ATP6V1D and ATP6V1F and ATP6V1H and ATP6V1E1 and ATP6V1C2 and ATP6V1G2 and ATP6V1B1 and ATP6V1A) or (ATP6V1D and ATP6V1H and ATP6V1F and ATP6V1A and ATP6V1E2 and ATP6V1G1 and ATP6V1C1 and ATP6V1B2) or (ATP6V1D and ATP6V1H and ATP6V1F and ATP6V1G2 and ATP6V1C2 and ATP6V1B1 and ATP6V1E2 and ATP6V1A) or (ATP6V1D and ATP6V1F and ATP6V1G2 and ATP6V1B1 and ATP6V1E1 and ATP6V1C1 and ATP6V1A and ATP6V1H) or (ATP6V1D and ATP6V1F and ATP6V1E2 and ATP6V1G3 and ATP6V1H and ATP6V1A and ATP6V1B2 and ATP6V1C1) or (ATP6V1D and ATP6V1F and ATP6V1E1 and ATP6V1A and ATP6V1H and ATP6V1G3 and ATP6V1C1 and ATP6V1B2) or (ATP6V1D and ATP6V1H and ATP6V1F and ATP6V1G2 and ATP6V1B1 and ATP6V1E2 and ATP6V1C1 and ATP6V1A) or (ATP6V1D and ATP6V1H and ATP6V1F and ATP6V1B1 and ATP6V1A and ATP6V1E2 and ATP6V1G1 and ATP6V1C1) or (ATP6V1D and ATP6V1H and ATP6V1F and ATP6V1B1 and ATP6V1E2 and ATP6V1G3 and ATP6V1C1 and ATP6V1A) or (ATP6V1D and ATP6V1F and ATP6V1C2 and ATP6V1G2 and ATP6V1B1 and ATP6V1E2 and ATP6V1H and ATP6V1A) or (ATP6V1D and ATP6V1H and ATP6V1F and ATP6V1G3 and ATP6V1E1 and ATP6V1C2 and ATP6V1A and ATP6V1B2) or (ATP6V1D and ATP6V1H and ATP6V1F and ATP6V1C2 and ATP6V1A and ATP6V1E2 and ATP6V1G1 and ATP6V1B2) or (ATP6V1D and ATP6V1F and ATP6V1E1 and ATP6V1C1 and ATP6V1A and ATP6V1H and ATP6V1G1 and ATP6V1B2) or (ATP6V1D and ATP6V1H and ATP6V1F and ATP6V1E1 and ATP6V1C2 and ATP6V1G2 and ATP6V1A and ATP6V1B2) or (ATP6V1D and ATP6V1F and ATP6V1E1 and ATP6V1C2 and ATP6V1B1 and ATP6V1A and ATP6V1H and ATP6V1G3) or (ATP6V1D and ATP6V1H and ATP6V1F and ATP6V1C2 and ATP6V1B1 and ATP6V1A and ATP6V1E2 and ATP6V1G1) or (ATP6V1D and ATP6V1F and ATP6V1B1 and ATP6V1G1 and ATP6V1H and ATP6V1E1 and ATP6V1C1 and ATP6V1A) or (ATP6V1D and ATP6V1F and ATP6V1E1 and ATP6V1C2 and ATP6V1B1 and ATP6V1A and ATP6V1H and ATP6V1G1))

4. Transport of Coenzyme A (Diffusion), Lysosomal
   Coenzyme A [cytoplasm] => Coenzyme A [lysosome]

5. Intracellular Transport of Cervonic Acid, C22:6 N-3
   Cervonic Acid, C22:6 N-3 [lysosome] => Cervonic Acid, C22:6 N-3 [cytoplasm]

6. Digalside Hs Intracellular Transport
   Digalactosylceramide [cytoplasm] => Digalactosylceramide [lysosome]

7. Transport of Dephospho Coenzyme A via Diffusion, Lysosomal
   Dephospho Coenzyme A [lysosome] => Dephospho Coenzyme A [cytoplasm]

8. Transport of Galactosyl Glucosyl Ceramide
   Galactosyl Glucosyl Ceramide [cytoplasm] => Galactosyl Glucosyl Ceramide [lysosome]

9. Galactocerebroside Intracellular Transport
   D-Galactosyl-N-Acylsphingosine [cytoplasm] => D-Galactosyl-N-Acylsphingosine [lysosome]

10. Galactose Efflux from Lysosome
   D-Galactose [lysosome] => D-Galactose [cytoplasm]

11. Globoside Intracellular Transport
   Globoside [cytoplasm] => Globoside [lysosome]

12. Glucose Efflux from Lysosome
   D-Glucose [lysosome] => D-Glucose [cytoplasm]

13. Hydrogen Peroxide Lysosomal Transport via Diffusion
   Hydrogen Peroxide [cytoplasm] => Hydrogen Peroxide [lysosome]

14. H2O Transport, Lysosomal
   Water [cytoplasm] => Water [lysosome]

15. HMR 0769
   D-Glucosyl-N-Acylsphingosine [cytoplasm] => D-Glucosyl-N-Acylsphingosine [lysosome]

16. HMR 0913
   Psychosine [cytoplasm] => Psychosine [lysosome]

17. HMR 2087
   4-Hydroxyestradiol [cytoplasm] => 4-Hydroxyestradiol [lysosome]

18. HMR 2090
   17Beta-Estradiol-3,4-Semiquinone [cytoplasm] => 17Beta-Estradiol-3,4-Semiquinone [lysosome]

19. HMR 7199
   Protein-Linked Serine Residue (Glycosaminoglycan Attachment Site) [cytoplasm] => Protein-Linked Serine Residue (Glycosaminoglycan Attachment Site) [lysosome]

20. HMR 7198
   Protein-Linked Serine Residue (Glycosaminoglycan Attachment Site) [lysosome] => Protein-Linked Serine Residue (Glycosaminoglycan Attachment Site) [endoplasmic_reticulum]

21. HMR 8588
   Maltose [cytoplasm] => Maltose [lysosome]

22. HMR 8590
   Maltotriose [cytoplasm] => Maltotriose [lysosome]

23. Transport Reaction
   Arachidonate [lysosome] => Arachidonate [cytoplasm]

24. Transport Reaction
   Hexadecanoate (N-C16:0) [lysosome] => Hexadecanoate (N-C16:0) [cytoplasm]

25. Vesicular Transport
   Linoleate [lysosome] => Linoleate [endoplasmic_reticulum]

26. Vesicular Transport
   Linoleate [lysosome] => Linoleate [cytoplasm]

27. Vesicular Transport
   Cholesterol [lysosome] => Cholesterol [cytoplasm]

28. Facilitated Diffusion
   Orthophosphate [lysosome] => Orthophosphate [cytoplasm]

29. Vesicular Transport
   Gamma-Linolenate [cytoplasm] => Gamma-Linolenate [lysosome]

30. Vesicular Transport
   Gamma-Linolenate [lysosome] => Gamma-Linolenate [endoplasmic_reticulum]

31. Vesicular Transport
   Octadecenoate (N-C18:1) [lysosome] => Octadecenoate (N-C18:1) [endoplasmic_reticulum]

32. Vesicular Transport
   Octadecenoate (N-C18:1) [lysosome] => Octadecenoate (N-C18:1) [cytoplasm]

33. Vesicular Transport
   Hexadecenoate (N-C16:1) [cytoplasm] => Hexadecenoate (N-C16:1) [lysosome]

34. Vesicular Transport
   Alpha-Linolenate [cytoplasm] => Alpha-Linolenate [lysosome]

35. Vesicular Transport
   Alpha-Linolenate [lysosome] => Alpha-Linolenate [endoplasmic_reticulum]

36. Vesicular Transport
   Dihomo-Gamma-Linolenate [cytoplasm] => Dihomo-Gamma-Linolenate [lysosome]

37. Vesicular Transport
   Dihomo-Gamma-Linolenate [lysosome] => Dihomo-Gamma-Linolenate [endoplasmic_reticulum]

38. Fatty Acid Intracellular Transport
   R Total [cytoplasm] => R Total [lysosome]

39. Sulfate Transport, Lysosomal
   Sulfate [lysosome] => Sulfate [cytoplasm]

40. Sphingosine Intracellular Transport
   Sphingosine [cytoplasm] => Sphingosine [lysosome]

41. Sphingomyelin Intracellular Transport
   Sphingomyelin [cytoplasm] => Sphingomyelin [lysosome]

42. HMR 5249
   Sphingomyelin [lysosome] => Sphingomyelin [endoplasmic_reticulum]

43. Trihexosyl Ceramide Transport, Lysosomal
   Trihexosyl Ceramide [cytoplasm] => Trihexosyl Ceramide [lysosome]

44. Intracellular Transport of Timnodonic Acid
   Timnodonic Acid C20:5, N-3 [lysosome] => Timnodonic Acid C20:5, N-3 [cytoplasm]

45. UDPacgal Intracellular Transport
   Uridine-5'-Diphosphate-N-Acetyl-D-Galactosamine [cytoplasm] => Uridine-5'-Diphosphate-N-Acetyl-D-Galactosamine [lysosome]

46. UDP Intracellular Transport
   Uridine Diphosphate [cytoplasm] => Uridine Diphosphate [lysosome]

47. Intracellular Transport of 1-Linoleoyl-Cholesterol, Cholesterol-Ester (18:2, Delta 9, 12)
   1-Linoleoyl-Cholesterol, Cholesterol-Ester (18:2, Delta 9, 12) [cytoplasm] => 1-Linoleoyl-Cholesterol, Cholesterol-Ester (18:2, Delta 9, 12) [lysosome]

48. Intracellular Transport of 1-Gamma-Linolenoyl-Cholesterol, Cholesterol-Ester (18:3, Delta 6, 9, 12)
   1-Gamma-Linolenoyl-Cholesterol, Cholesterol-Ester (18:3, Delta 6, 9, 12) [cytoplasm] => 1-Gamma-Linolenoyl-Cholesterol, Cholesterol-Ester (18:3, Delta 6, 9, 12) [lysosome]

49. Intracellular Transport of 1-Timnodnoyl-Cholesterol, Cholesterol-Ester (20:5, Delta 5, 8, 11, 14, 17)
   1-Timnodnoyl-Cholesterol, Cholesterol-Ester (20:5, Delta 5,8,11,14,17) [cytoplasm] => 1-Timnodnoyl-Cholesterol, Cholesterol-Ester (20:5, Delta 5,8,11,14,17) [lysosome]

50. Intracellular Transport of Cholesteryl Docosahexanoate, Cholesterol-Ester (22:6, Delta 4, 7, 10, 13, 16, 19)
   Cholesteryl Docosahexanoate, Cholesterol-Ester (22:6, Delta 4,7,10,13,16,19) [cytoplasm] => Cholesteryl Docosahexanoate, Cholesterol-Ester (22:6, Delta 4,7,10,13,16,19) [lysosome]

Subsystem: Transport, Lysosomal